A KEGG organism pathway
Organism: Ruegeria sp. YS9 (Prokaryotes > Bacteria > Alphaproteobacteria > Ruegeria)
Genes are placed on KEGG's reference pathway by orthology. The organism may not use every step.
Only part of this genome's gene assignments is listed here.

## Genes
  flgA (NOR97_16165): flagellar basal body P-ring formation protein FlgA [K02386]
  flgC (NOR97_16140): flagellar basal-body rod protein FlgC [K02388]
  flgG (NOR97_16160): flagellar basal-body rod protein FlgG [K02392]
  flgH (NOR97_16170): flagellar L-ring protein FlgH [K02393]
  flgK (NOR97_16115): flagellar hook-associated protein 1 [K02396]
  flhA (NOR97_16195): flagellar biosynthesis protein FlhA [K02400]
  fliE (NOR97_16145): flagellar hook-basal body complex protein FliE [K02408]
  fliF (NOR97_14400): flagellar M-ring protein FliF [K02409]
  NOR97_09665: flagellar motor switch protein FliG [K02410]
  fliP (NOR97_14385): flagellar biosynthesis protein FliP [K02419]
  motA (NOR97_14420): chemotaxis protein MotA [K02556]
  rpoD (NOR97_05230): RNA polymerase primary sigma factor [K03086]

This pathway is Flagellar assembly - Ruegeria sp. YS9.
KEGG pathway ruy02040
Class: Cellular Processes > Cell motility
